Pentose and glucuronate interconversions in Candidatus Carsonella ruddii HT isolate Thao2000
Subsystem of Path2Models BMID000000142723, a genome-scale metabolic model of Candidatus Carsonella ruddii HT isolate Thao2000. It holds 1 reaction and 1 gene.
The model assigns no subsystems; reactions are grouped by the KEGG pathway of their KEGG reaction, so a group may be only a fragment of its pathway. Arrows are two-way because the pipeline did not curate directions.

1. D-Ribulose-5-phosphate 3-epimerase (MNXR4653_i), EC 5.1.3.1
   D-xylulose 5-phosphate(2-) <=> D-ribulose 5-phosphate(2-)  (intracellular)
   Genes: A355_092